One subsystem of HOT1A3_ProkkaAnnotation_gapfill_model_SEED_model (wosnat/HOT1A3-model), a genome-scale metabolic model of an organism or community that the file does not name: 4 reactions and 4 genes.
The model file names no subsystems; reactions are grouped by the subsystem or pathway that their identifiers have in BiGG, VMH, KEGG or MetaCyc, so a group may be only a fragment of its pathway.

1. alanine racemase, EC 5.1.1.1
   L-Alanine ⇌ D-Alanine  (cytosol_0)
   Genes: ACZ81_RS02425

2. D-Alanine:2-oxoglutarate aminotransferase, EC 2.6.1.21
   2-Oxoglutarate + D-Alanine ⇌ Pyruvate + D-Glutamate  (cytosol_0)
   Genes: ACZ81_RS11185

3. D alanine 2 oxo acid aminotransferase, EC 2.6.1.21
   Pyruvate + H+ + D-Amino acid ⇌ D-Alanine + 2-Oxo acid  (cytosol_0)
   Genes: ACZ81_RS11185

4. D-AlanineD-Alanine ligase (ADP-forming), EC 6.3.2.4
   ATP + 2 D-Alanine → ADP + Phosphate + H+ + Ala-Ala  (cytosol_0)
   Genes: ACZ81_RS14755 or ACZ81_RS06640

Subsystem: D-Alanine metabolism